A KEGG organism pathway
Organism: Streptococcus pyogenes NZ131 (serotype M49) (Prokaryotes > Bacteria > Bacilli > Streptococcus)
Derived from the reference map by orthology, which does not show that the pathway is active here.

[Reactions]
- 4-Methylcatechol => 2-Hydroxy-5-methyl-cis,cis-muconic semialdehyde. 4-Methylcatechol + Oxygen <=> 2-Hydroxy-5-methyl-cis,cis-muconic semialdehyde (R05295, EC 1.13.11.2). Catalysed by catechol 2,3-dioxygenase: Spy49_1740.
- 2-Hydroxy-5-methyl-cis,cis-muconate <=> 2-Oxo-5-methyl-cis-muconate (R05389, EC 5.3.2.6). Catalysed by 4-oxalocrotonate tautomerase: Spy49_0892c.
- 2,3-Dihydroxytoluene => 2-Hydroxy-6-keto-2,4-heptadienoate. 2,3-Dihydroxytoluene + Oxygen <=> 2-Hydroxy-6-keto-2,4-heptadienoate (R04089, EC 1.13.11.2). Catalysed by catechol 2,3-dioxygenase: Spy49_1740.

[Compounds on the reference map, across all species]
Pyruvate; Acetyl-CoA; Acetaldehyde; Propanoyl-CoA; Propanal; 2-Hydroxy-2,4-pentadienoate; Toluate; 2,3-Dihydroxytoluene; 4-Hydroxy-2-oxopentanoate; 2-Hydroxy-6-keto-2,4-heptadienoate; p-Cymene; p-Cumic alcohol; 4-Isopropylbenzaldehyde; p-Cumate; cis-2,3-Dihydroxy-2,3-dihydro-p-cumate; 2,3-Dihydroxy-p-cumate; 2-Hydroxy-3-carboxy-6-oxo-7-methylocta-2,4-dienoate; 2-Hydroxy-6-oxo-7-methylocta-2,4-dienoate; 1,6-Dihydroxy-5-methylcyclohexa-2,4-dienecarboxylate; cis-1,2-Dihydroxy-4-methylcyclohexa-3,5-diene-1-carboxylate; 4-Methylcatechol; 1,2-Dihydroxy-6-methylcyclohexa-3,5-dienecarboxylate; p-Xylene; 4-Methylbenzyl alcohol; p-Tolualdehyde; 2-Hydroxy-5-methyl-cis,cis-muconic semialdehyde; 4-Hydroxy-2-oxohexanoic acid; m-Xylene; 3-Methylbenzaldehyde; m-Methylbenzoate; o-Xylene; 2-Methylbenzyl alcohol; 2-Methylbenzaldehyde; o-Toluate; 3-Methylbenzyl alcohol; 2-Hydroxy-5-methyl-cis,cis-muconate; 2-Oxo-5-methyl-cis-muconate; 2-Hydroxy-cis-hex-2,4-dienoate

Name of this pathway: Xylene degradation - Streptococcus pyogenes NZ131 (serotype M49)
KEGG pathway soz00622
Class: Metabolism > Xenobiotics biodegradation and metabolism

[Related pathways]
- Glycolysis / Gluconeogenesis; Citrate cycle (TCA cycle); Propanoate metabolism
